Carbon metabolism - Indicator indicator (greater honeyguide)
KEGG pathway iin01200
Organism: Indicator indicator (greater honeyguide) (Eukaryotes > Animals > Birds > other Telluraves)
Genes are placed on KEGG's reference pathway by orthology. The organism may not use every step.
Only part of this genome's gene assignments is listed here.
Class: Pathway map

Pentose phosphate pathway, oxidative phase, glucose-6P => ribulose-5P (module M00006, complete in this genome):
1. beta-D-Glucose 6-phosphate => D-Glucono-1,5-lactone 6-phosphate. beta-D-Glucose 6-phosphate + NADP+ <=> D-Glucono-1,5-lactone 6-phosphate + NADPH + H+ (R02736, EC 1.1.1.363, 1.1.1.49). Catalysed by hexose-6-phosphate dehydrogenase: H6PD (128977476).
2. D-Glucono-1,5-lactone 6-phosphate => 6-Phospho-D-gluconate. D-Glucono-1,5-lactone 6-phosphate + H2O <=> 6-Phospho-D-gluconate (R02035, EC 3.1.1.31). Catalysed by hexose-6-phosphate dehydrogenase: H6PD.
3. 6-Phospho-D-gluconate => D-Ribulose 5-phosphate. 6-Phospho-D-gluconate + NADP+ <=> D-Ribulose 5-phosphate + CO2 + NADPH + H+ (R01528, EC 1.1.1.44). Catalysed by 6-phosphogluconate dehydrogenase: PGD (128977412). Alternatively: 6-Phospho-D-gluconate + NAD+ <=> D-Ribulose 5-phosphate + CO2 + NADH + H+ (R10221, EC 1.1.1.343). Catalysed by 6-phosphogluconate dehydrogenase: PGD.

Glycolysis (Embden-Meyerhof pathway), glucose => pyruvate (module M00001, partly present):
1. alpha-D-Glucose => alpha-D-Glucose 6-phosphate. ATP + alpha-D-Glucose <=> ADP + alpha-D-Glucose 6-phosphate (R01786, EC 2.7.1.1, 2.7.1.2). Catalysed by hexokinase: HK1 (128967909), HKDC1 (128968182), HK3 (128973154), 128978686; glucokinase: GCK (128980299).
2. alpha-D-Glucose 6-phosphate <=> D-Fructose 6-phosphate. Reaction R13199.
3. D-Fructose 6-phosphate => D-Fructose 1,6-bisphosphate. ATP + D-Fructose 6-phosphate <=> ADP + D-Fructose 1,6-bisphosphate (R00756, EC 2.7.1.11). Catalysed by 6-phosphofructokinase 1: PFKL (128970877), PFKP (128973699).
4. D-Fructose 1,6-bisphosphate <=> Glycerone phosphate + D-Glyceraldehyde 3-phosphate (R01068, EC 4.1.2.13). Catalysed by fructose-bisphosphate aldolase, class I: ALDOC (128976824), ALDOB (128979221).
5. Glycerone phosphate <=> D-Glyceraldehyde 3-phosphate. D-Glyceraldehyde 3-phosphate <=> Glycerone phosphate (R01015, EC 5.3.1.1). Catalysed by triosephosphate isomerase (TIM): TPI1 (128971214).
6. D-Glyceraldehyde 3-phosphate <=> 3-Phospho-D-glyceroyl phosphate. D-Glyceraldehyde 3-phosphate + Orthophosphate + NAD+ <=> 3-Phospho-D-glyceroyl phosphate + NADH + H+ (R01061, EC 1.2.1.12). Catalysed by glyceraldehyde 3-phosphate dehydrogenase (phosphorylating): GAPDH (128971482).
7. 3-Phospho-D-glyceroyl phosphate <=> 3-Phospho-D-glycerate. ATP + 3-Phospho-D-glycerate <=> ADP + 3-Phospho-D-glyceroyl phosphate (R01512, EC 2.7.2.3). Catalysed by phosphoglycerate kinase: PGK1 (128972497).
8. 3-Phospho-D-glycerate <=> 2-Phospho-D-glycerate. 2-Phospho-D-glycerate <=> 3-Phospho-D-glycerate (R01518, EC 5.4.2.11). Catalysed by 2,3-bisphosphoglycerate-dependent phosphoglycerate mutase: PGAM1 (128967871).
9. 2-Phospho-D-glycerate <=> Phosphoenolpyruvate. Reaction R00658.
10. Phosphoenolpyruvate => Pyruvate. ATP + Pyruvate <=> ADP + Phosphoenolpyruvate (R00200, EC 2.7.1.40). Catalysed by pyruvate kinase: PKM (128972303).

Citrate cycle (TCA cycle, Krebs cycle) (module M00009, partly present):
1. Acetyl-CoA + Oxaloacetate <=> Citrate. Reaction R00351.
2. Citrate => Isocitrate. Citrate <=> cis-Aconitate + H2O (R01325, EC 4.2.1.3). Catalysed by aconitate hydratase: ACO2 (128971024), ACO1 (128979160). Then: Isocitrate <=> cis-Aconitate + H2O (R01900, EC 4.2.1.3). Catalysed by aconitate hydratase: ACO2, ACO1. Alternatively: Citrate <=> Isocitrate (R01324, EC 4.2.1.3). Catalysed by aconitate hydratase: ACO2, ACO1.
3. Isocitrate => 2-Oxoglutarate. Isocitrate + NADP+ <=> Oxalosuccinate + NADPH + H+ (R01899, EC 1.1.1.42). Catalysed by isocitrate dehydrogenase: IDH1 (128966934), IDH2 (128972052). Then: Oxalosuccinate <=> 2-Oxoglutarate + CO2 (R00268, EC 1.1.1.42). Catalysed by isocitrate dehydrogenase: IDH1, IDH2. Alternatively: Isocitrate + NADP+ <=> 2-Oxoglutarate + CO2 + NADPH + H+ (R00267, EC 1.1.1.42). Catalysed by isocitrate dehydrogenase: IDH1, IDH2. Alternatively: Isocitrate + NAD+ <=> 2-Oxoglutarate + CO2 + NADH + H+ (R00709, EC 1.1.1.41). Catalysed by isocitrate dehydrogenase (NAD+): IDH3A (128972380), IDH3B (128974937).
4. 2-Oxoglutarate + Enzyme N6-(lipoyl)lysine => [Dihydrolipoyllysine-residue succinyltransferase] S-succinyldihydrolipoyllysine. 2-Oxoglutarate + Thiamin diphosphate <=> 3-Carboxy-1-hydroxypropyl-ThPP + CO2 (R00621, EC 1.2.4.2). Catalysed by 2-oxoglutarate dehydrogenase E1 component: OGDHL (128967851), OGDH (128980146). Then: 3-Carboxy-1-hydroxypropyl-ThPP + Enzyme N6-(lipoyl)lysine <=> [Dihydrolipoyllysine-residue succinyltransferase] S-succinyldihydrolipoyllysine + Thiamin diphosphate (R03316, EC 1.2.4.2). Catalysed by 2-oxoglutarate dehydrogenase E1 component: OGDHL, OGDH. Alternatively: 2-Oxoglutarate + Enzyme N6-(lipoyl)lysine <=> [Dihydrolipoyllysine-residue succinyltransferase] S-succinyldihydrolipoyllysine + CO2 (R01700, EC 1.2.4.2). Catalysed by 2-oxoglutarate dehydrogenase E1 component: OGDHL, OGDH.
5. [Dihydrolipoyllysine-residue succinyltransferase] S-succinyldihydrolipoyllysine => Succinyl-CoA + Enzyme N6-(dihydrolipoyl)lysine. Succinyl-CoA + Enzyme N6-(dihydrolipoyl)lysine <=> CoA + [Dihydrolipoyllysine-residue succinyltransferase] S-succinyldihydrolipoyllysine (R02570, EC 2.3.1.61). Catalysed by 2-oxoglutarate dehydrogenase E2 component (dihydrolipoamide succinyltransferase): DLST (128966829).
6. Enzyme N6-(dihydrolipoyl)lysine => Enzyme N6-(lipoyl)lysine. Enzyme N6-(dihydrolipoyl)lysine + NAD+ <=> Enzyme N6-(lipoyl)lysine + NADH + H+ (R07618, EC 1.8.1.4). Catalysed by dihydrolipoyl dehydrogenase: DLD (128980850).
7. Succinyl-CoA <=> Succinate. GTP + Succinate + CoA <=> GDP + Orthophosphate + Succinyl-CoA (R00432, EC 6.2.1.4). Catalysed by succinyl-CoA synthetase alpha subunit: SUCLG1 (128974770); succinyl-CoA synthetase beta subunit: SUCLG2 (128971866), SUCLA2 (128980958). Alternatively: ITP + Succinate + CoA <=> IDP + Orthophosphate + Succinyl-CoA (R00727, EC 6.2.1.4). Catalysed by succinyl-CoA synthetase alpha subunit: SUCLG1; succinyl-CoA synthetase beta subunit: SUCLG2, SUCLA2.
8. Succinate <=> Fumarate. Quinone + Succinate <=> Hydroquinone + Fumarate (R02164, EC 1.3.5.1). Catalysed by succinate dehydrogenase (ubiquinone) cytochrome b560 subunit: SDHC (128980078).
9. Fumarate <=> (S)-Malate. (S)-Malate <=> Fumarate + H2O (R01082, EC 4.2.1.2). Catalysed by fumarate hydratase, class II: FH (128967520).
10. (S)-Malate <=> Oxaloacetate. (S)-Malate + NAD+ <=> Oxaloacetate + NADH + H+ (R00342, EC 1.1.1.37). Catalysed by malate dehydrogenase: MDH1 (128968856); malate dehydrogenase: MDH2 (128976831).

Photorespiration (module M00532, partly present):
1. D-Ribulose 1,5-bisphosphate => 2-Phosphoglycolate + 3-Phospho-D-glycerate. Reaction R03140.
2. 2-Phosphoglycolate => Glycolate. 2-Phosphoglycolate + H2O <=> Glycolate + Orthophosphate (R01334, EC 3.1.3.18). Catalysed by phosphoglycolate phosphatase: PGP (128974433).
3. Glycolate + Oxygen <=> Glyoxylate + Hydrogen peroxide (R00475, EC 1.1.3.15). Catalysed by (S)-2-hydroxy-acid oxidase: HAO1 (128968996), HAO2 (128970698).
4. Hydrogen peroxide => Oxygen. 2 Hydrogen peroxide <=> Oxygen + 2 H2O (R00009, EC 1.11.1.6). Catalysed by catalase: CAT (128973842).
5. From the product of step 3: Glyoxylate + L-Glutamate => 2-Oxoglutarate + Glycine. Glycine + 2-Oxoglutarate <=> Glyoxylate + L-Glutamate (R00372, EC 2.6.1.44). Catalysed by alanine-glyoxylate transaminase / (R)-3-amino-2-methylpropionate-pyruvate transaminase: AGXT2 (128979534); alanine-glyoxylate transaminase / serine-glyoxylate transaminase / serine-pyruvate transaminase: AGXT (128970714).
- Alternative to step 5: Glyoxylate => Glycine. L-Alanine + Glyoxylate <=> Pyruvate + Glycine (R00369, EC 2.6.1.44). Catalysed by alanine-glyoxylate transaminase / (R)-3-amino-2-methylpropionate-pyruvate transaminase: AGXT2; alanine-glyoxylate transaminase / serine-glyoxylate transaminase / serine-pyruvate transaminase: AGXT.
6. Glycine => L-Serine. Reaction R00945.
7. L-Serine + Glyoxylate <=> Hydroxypyruvate + Glycine (R00588, EC 2.6.1.45). Catalysed by alanine-glyoxylate transaminase / serine-glyoxylate transaminase / serine-pyruvate transaminase: AGXT.
8. Hydroxypyruvate => D-Glycerate. Reaction R01388 or R01392.
9. D-Glycerate => 3-Phospho-D-glycerate. Reaction R01514.
10. From the product of step 7: Glycine => Ammonia. Glycine + Tetrahydrofolate + NAD+ <=> 5,10-Methylenetetrahydrofolate + Ammonia + CO2 + NADH + H+ (R01221, EC 1.4.1.27). Catalysed by dihydrolipoyl dehydrogenase: DLD; glycine cleavage system T protein (aminomethyltransferase): AMT (128971621); glycine cleavage system H protein: GCSH (128973494).

Malonate semialdehyde pathway, propanoyl-CoA => acetyl-CoA (module M00013, partly present):
1. Propanoyl-CoA => Propenoyl-CoA. Electron-transferring flavoprotein + Propanoyl-CoA <=> Reduced electron-transferring flavoprotein + Propenoyl-CoA (R04432, EC 1.3.8.1). Catalysed by butyryl-CoA dehydrogenase: ACADS (128975831). Alternatively: Propanoyl-CoA + Oxygen <=> Propenoyl-CoA + Hydrogen peroxide (R12356, EC 1.3.3.6). Catalysed by acyl-CoA oxidase: ACOX3 (128974790), ACOX1 (128976419).
2. Propenoyl-CoA => 3-Hydroxypropionyl-CoA. Reaction R03045.
3. 3-Hydroxypropionyl-CoA => 3-Hydroxypropanoate. 3-Hydroxypropanoate + CoA <=> 3-Hydroxypropionyl-CoA + H2O (R03158, EC 3.1.2.4). Catalysed by 3-hydroxyisobutyryl-CoA hydrolase: HIBCH (128966937).
4. 3-Hydroxypropanoate => 3-Oxopropanoate. Reaction R01608.
5. 3-Oxopropanoate => Acetyl-CoA. 3-Oxopropanoate + CoA + NAD+ <=> Acetyl-CoA + CO2 + NADH + H+ (R00705, EC 1.2.1.18, 1.2.1.27). Catalysed by malonate-semialdehyde dehydrogenase (acetylating) / methylmalonate-semialdehyde dehydrogenase: ALDH6A1 (128981363). Alternatively: 3-Oxopropanoate + CoA + NADP+ <=> Acetyl-CoA + CO2 + NADPH + H+ (R00706, EC 1.2.1.18). Catalysed by malonate-semialdehyde dehydrogenase (acetylating) / methylmalonate-semialdehyde dehydrogenase: ALDH6A1.

Glycine cleavage system (module M00621, partly present):
1. Glycine + Lipoylprotein => [Protein]-S8-aminomethyldihydrolipoyllysine + CO2. Reaction R03425.
2. [Protein]-S8-aminomethyldihydrolipoyllysine + Tetrahydrofolate <=> Dihydrolipoylprotein + 5,10-Methylenetetrahydrofolate + Ammonia (R04125, EC 2.1.2.10). Catalysed by glycine cleavage system T protein (aminomethyltransferase): AMT.
3. Dihydrolipoylprotein => Lipoylprotein. Dihydrolipoylprotein + NAD+ <=> Lipoylprotein + NADH + H+ (R03815, EC 1.8.1.4). Catalysed by dihydrolipoyl dehydrogenase: DLD.
4. From the substrate of step 2: Glycine + Tetrahydrofolate => Ammonia + 5,10-Methylenetetrahydrofolate. Reaction R01221 (DLD, AMT, GCSH), as in step 10 of module M00532.

Serine biosynthesis, glycerate-3P => serine (module M00020, partly present):
1. 3-Phospho-D-glycerate => 3-Phosphonooxypyruvate. Reaction R01513.
2. 3-Phosphonooxypyruvate => O-Phospho-L-serine. O-Phospho-L-serine + 2-Oxoglutarate <=> 3-Phosphonooxypyruvate + L-Glutamate (R04173, EC 2.6.1.52). Catalysed by phosphoserine aminotransferase: PSAT1 (128979560).
3. O-Phospho-L-serine => L-Serine. O-Phospho-L-serine + H2O <=> L-Serine + Orthophosphate (R00582, EC 3.1.3.3). Catalysed by phosphoserine phosphatase: PSPH (128976942).

Propanoyl-CoA metabolism, propanoyl-CoA => succinyl-CoA (module M00741, partly present):
1. Propanoyl-CoA => (S)-Methylmalonyl-CoA. ATP + Propanoyl-CoA + HCO3- <=> ADP + Orthophosphate + (S)-Methylmalonyl-CoA (R01859, EC 6.4.1.3). Catalysed by propionyl-CoA carboxylase alpha subunit: PCCA (128967043); propionyl-CoA carboxylase beta subunit: PCCB (128970567).
2. (S)-Methylmalonyl-CoA => (R)-Methylmalonyl-CoA. Reaction R02765.
3. (R)-Methylmalonyl-CoA <=> Succinyl-CoA (R00833, EC 5.4.99.2). Catalysed by methylmalonyl-CoA mutase: MMUT (128969089).

Further reactions:
- Acetoacetyl-CoA <=> Acetyl-CoA. 2 Acetyl-CoA <=> CoA + Acetoacetyl-CoA (R00238, EC 2.3.1.9). Catalysed by acetyl-CoA C-acetyltransferase: ACAT2 (128977918), ACAT1 (128981422).
- D-Erythrose 4-phosphate + Glycerone phosphate => Sedoheptulose 1,7-bisphosphate. Sedoheptulose 1,7-bisphosphate <=> Glycerone phosphate + D-Erythrose 4-phosphate (R01829, EC 4.1.2.13). Catalysed by fructose-bisphosphate aldolase, class I: ALDOC, ALDOB.
- D-Glycerate => 2-Phospho-D-glycerate. D-Glycerate + ATP <=> 2-Phospho-D-glycerate + ADP (R08572, EC 2.7.1.165). Catalysed by glycerate 2-kinase: GLYCTK (128971829).
- Oxaloacetate <=> L-Aspartate. L-Aspartate + 2-Oxoglutarate <=> Oxaloacetate + L-Glutamate (R00355, EC 2.6.1.1). Catalysed by aspartate aminotransferase, mitochondrial: GOT2 (128973301).
- Acetate => Acetyl-CoA. ATP + Acetate + CoA <=> AMP + Diphosphate + Acetyl-CoA (R00235, EC 6.2.1.1). Catalysed by acetyl-CoA synthetase: ACSS2 (128975044), ACSS1 (128979201), 128981773.
- Glycerone => Glycerone phosphate. ATP + Glycerone <=> ADP + Glycerone phosphate (R01011, EC 2.7.1.29). Catalysed by triose/dihydroxyacetone kinase / FAD-AMP lyase (cyclizing): TKFC (128974138).
- D-Ribose 5-phosphate <=> 5-Phospho-alpha-D-ribose 1-diphosphate. ATP + D-Ribose 5-phosphate <=> AMP + 5-Phospho-alpha-D-ribose 1-diphosphate (R01049, EC 2.7.6.1). Catalysed by ribose-phosphate pyrophosphokinase: PRPS1 (128972681), PRPS2 (128974548).
- 2-Oxoglutarate <=> L-Glutamate. L-Glutamate + NADP+ + H2O <=> 2-Oxoglutarate + Ammonia + NADPH + H+ (R00248, EC 1.4.1.3). Catalysed by glutamate dehydrogenase (NAD(P)+): GLUD1 (128968329), 128972788.
- Pyruvate => Acetyl-CoA. Pyruvate + CoA + NAD+ <=> Acetyl-CoA + CO2 + NADH + H+ (R00209, EC 1.2.1.104). Catalysed by pyruvate dehydrogenase E1 component subunit beta: PDHB (128971769); dihydrolipoyl dehydrogenase: DLD; pyruvate dehydrogenase E2 component (dihydrolipoyllysine-residue acetyltransferase): DLAT (128978001).
- Butanoyl-CoA => Crotonoyl-CoA. Butanoyl-CoA + FAD <=> FADH2 + Crotonoyl-CoA (R01175, EC 1.3.3.6, 1.3.8.1). Catalysed by acyl-CoA oxidase: ACOX3, ACOX1; butyryl-CoA dehydrogenase: ACADS.
- 2-Oxoglutarate => Succinyl-CoA. 2-Oxoglutarate + CoA + NAD+ <=> Succinyl-CoA + CO2 + NADH + H+ (R08549, EC 1.2.1.105). Catalysed by 2-oxoglutarate dehydrogenase E1 component: OGDHL, OGDH; dihydrolipoyl dehydrogenase: DLD; 2-oxoglutarate dehydrogenase E2 component (dihydrolipoamide succinyltransferase): DLST.
- D-Gluconic acid => 6-Phospho-D-gluconate. ATP + D-Gluconic acid <=> ADP + 6-Phospho-D-gluconate (R01737, EC 2.7.1.12). Catalysed by gluconokinase: IDNK (128979733).
- Formaldehyde => Formate. S-Formylglutathione + H2O <=> Formate + Glutathione (R00527, EC 3.1.2.12). Catalysed by S-formylglutathione hydrolase: ESD (128970229).
- Formaldehyde => Formate. S-(Hydroxymethyl)glutathione + NAD+ <=> S-Formylglutathione + NADH + H+ (R06983, EC 1.1.1.284). Catalysed by S-(hydroxymethyl)glutathione dehydrogenase / alcohol dehydrogenase: 128968697.
- D-Glucono-1,5-lactone => D-Gluconic acid. D-Glucono-1,5-lactone + H2O <=> D-Gluconic acid (R01519, EC 3.1.1.17). Catalysed by gluconolactonase: 128968605.

Modules complete in this genome:
- PRPP biosynthesis, ribose-5P => PRPP (M00005)
- Pentose phosphate pathway, oxidative phase, glucose-6P => ribulose-5P (M00006)
